Alanine, aspartate and glutamate metabolism in an organism or community that the file does not name
Subsystem of pruned_model (marichards/methanococcus), a genome-scale metabolic model of an organism or community that the file does not name. It holds 8 reactions and 11 genes.
The model file names no subsystems; reactions are grouped by the subsystem or pathway that their identifiers have in BiGG, VMH, KEGG or MetaCyc, so a group may be only a fragment of its pathway.

1. L-Citrulline:L-aspartate ligase (AMP-forming) (rxn01434_c0), EC 6.3.4.5
   ATP + L-Aspartate + Citrulline ⇌ L-Argininosuccinate + PPi + AMP  (cytosol)
   Genes: fig|267377.1.peg.73

2. N-(L-Argininosuccinate) arginie-lyase (rxn00802_c0), EC 4.3.2.1
   L-Argininosuccinate ⇌ Fumarate + L-Arginine  (cytosol)
   Genes: fig|267377.1.peg.13

3. L-Alanine:NAD+ oxidoreductase (deaminating) (rxn00278_c0), EC 1.4.1.1
   H2O + L-Alanine + NAD ⇌ H + NADH + NH3 + Pyruvate  (cytosol)
   Genes: fig|267377.1.peg.1513

4. L-Glutamate:ammonia ligase (ADP-forming) (rxn00187_c0), EC 6.3.1.2
   ATP + NH3 + L-Glutamate → H + Phosphate + ADP + L-Glutamine  (cytosol)
   Genes: fig|267377.1.peg.1206

5. L-Glutamine:D-fructose-6-phosphate aminotransferase (hexose (rxn00555_c0), EC 2.6.1.16
   D-fructose-6-phosphate + L-Glutamine ⇌ L-Glutamate + D-Glucosamine_phosphate  (cytosol)
   Genes: fig|267377.1.peg.1680

6. L-Aspartate:2-oxoglutarate aminotransferase (rxn00260_c0), EC 2.6.1.1
   L-Aspartate + 2-Oxoglutarate ⇌ Oxaloacetate + L-Glutamate  (cytosol)
   Genes: fig|267377.1.peg.1396 or fig|267377.1.peg.1216 or fig|267377.1.peg.1072

7. L-Glutamate:NADP+ oxidoreductase (transaminating) (rxn00085_c0), EC 1.4.1.13
   NADP + 2 L-Glutamate ⇌ H + NADPH + L-Glutamine + 2-Oxoglutarate  (cytosol)
   Genes: (fig|267377.1.peg.81 or fig|267377.1.peg.496) and unknown gene

8. L-aspartate:L-glutamine amido-ligase (AMP-forming) (rxn00416_c0), EC 6.3.5.4
   H2O + ATP + L-Aspartate + L-Glutamine → PPi + L-Glutamate + AMP + L-Asparagine  (cytosol)
   Genes: fig|267377.1.peg.918

Genes: fig|267377.1.peg.13, fig|267377.1.peg.1206, fig|267377.1.peg.1680, fig|267377.1.peg.1396, fig|267377.1.peg.1216, fig|267377.1.peg.1072, fig|267377.1.peg.73, fig|267377.1.peg.81, fig|267377.1.peg.496, fig|267377.1.peg.1513, fig|267377.1.peg.918